Xenobiotics metabolism in Ureaplasma parvum serovar 3 str ATCC 700970
Subsystem of AGORA2 Ureaplasma parvum serovar 3 str ATCC 700970, a genome-scale metabolic model of Ureaplasma parvum serovar 3 str ATCC 700970, version 2.01. It holds 3 reactions and 3 genes.

1. 5-deoxy-5-fluorocytidine aminohydrolase (DOFCAH)
   5-Deoxy-5-fluorocytidine + H2O + H+ <=> 5-Deoxy-5-fluorouridine + Ammonium  (cytosol)
   Genes: UU_RS01780

2. ATP:5-methyldeoxycytidine-5-phosphate phosphotransferase (MDOCPPT)
   ATP + Deoxy-5-methylcytidylate <=> 5-Methyldeoxycytidine diphosphate + ADP  (cytosol)
   Genes: WP_006688575.1

3. ATP:streptomycin 6-phosphotransferase (SMCNPT)
   ATP + Streptomycin <=> ADP + Streptomycin 6-phosphate  (cytosol)
   Genes: UU_RS00455

Genes: UU_RS01780, WP_006688575.1, UU_RS00455